AGORA2 Streptococcus mutans TCI 163: Pyruvate metabolism
Organism: Streptococcus mutans TCI 163
17 reactions and 29 genes.

- Acetate + ATP <=> Acetyl phosphate + ADP in the cytosol. acetate kinase (EC 2.7.2.1), encoded by WP_002263147.1 or I6L88_RS00060 or K7W_RS0105835 or K7W_RS0108865. MetaNetX MNXR390.
- Acetyl-CoA + phosphate <=> Acetyl phosphate + CoA in the cytosol. phosphotransacetylase (EC 2.3.1.8), encoded by pta or K7W_RS0104645. MetaNetX MNXR4502.
- (R)-Acetoin + NAD+ => Diacetyl + H+ + NADH in the cytosol. acetoin dehydrogenase (EC 1.1.1.5), encoded by K7W_RS0105945. MetaNetX MNXR15024.
- (R)-Acetoin <=> (S)-Acetoin in the cytosol. (R)-Acetoin racemase, encoded by K7W_RS0101525 or WP_002270334.1.
- D-Glyceraldehyde + H+ + NADH <=> Glycerol + NAD+ in the cytosol. alcohol dehydrogenase (glycerol) (EC 1.1.1.1), encoded by K7W_RS0100630 or K7W_RS0108380. MetaNetX MNXR68334.
- L-lactate => Acetaldehyde + Formate in the cytosol. S lactate acetaldehyde lyase formate forming, encoded by K7W_RS0105025.
- Acetaldehyde + CoA + NAD+ <=> Acetyl-CoA + H+ + NADH in the cytosol. acetaldehyde dehydrogenase (acetylating) (EC 1.2.1.10), encoded by K7W_RS0100630. MetaNetX MNXR353.
- Acetyl-CoA + Carboxybiotin-carboxyl-carrier protein => Holocarboxylase (biotin covalent bound to Lys residue of apoC) + Malonyl-CoA in the cytosol. Acetyl-CoA:carbon-dioxide ligase (ADP-forming) (EC 6.4.1.2), encoded by K7W_RS0107745 and K7W_RS0107750. MetaNetX MNXR48676.
- 2 Ferricytochrome c + L-lactate => 2 Ferrocytochrome C + 2 H+ + Pyruvate in the cytosol. L-Lactate dehydrogenase, irreversible, encoded by I6L88_RS03870 or K7W_RS0104985.
- 2-Oxobutanoate + H+ + Pyruvate => (S)-2-Aceto-2-hydroxybutanoate + CO2 in the cytosol. 2-aceto-2-hydroxybutanoate synthase (EC 2.2.1.6), encoded by I6L88_RS07820 or WP_025989501.1. MetaNetX MNXR76182.
- CoA + Pyruvate => Acetyl-CoA + Formate in the cytosol. pyruvate formate lyase (EC 2.3.1.54), encoded by (K7W_RS0101755 or K7W_RS0102170) or (K7W_RS0102160 or K7W_RS0107555). MetaNetX MNXR4175.
- L-lactate + Ubiquinone-8 => Pyruvate + Ubiquinol-8 in the cytosol. L-Lactate dehydrogenase (ubiquinone) (EC 1.1.2.3), encoded by I6L88_RS03870 or K7W_RS0104985. MetaNetX MNXR55668.
- L-lactate + Menaquinone 8 => Menaquinol 8 + Pyruvate in the cytosol. L-Lactate dehydrogenase (menaquinone) (EC 1.1.2.3), encoded by I6L88_RS03870 or K7W_RS0104985. MetaNetX MNXR69304.
- H+ + Oxaloacetate + phosphate <=> CO2 + H2O + Phosphoenolpyruvate in the cytosol. phosphoenolpyruvate carboxylase, reversible (EC 4.1.1.31), encoded by WP_002263316.1 or K7W_RS0103150. MetaNetX MNXR4381.
- Acetate + Diphosphate => Acetyl phosphate + phosphate in the cytosol. Pyrophosphate:acetate phosphotransferase, encoded by K7W_RS0101090 or arcC. MetaNetX MNXR8294.
- H2O + (R)-S-lactoylglutathionate(1-) => Reduced glutathione + H+ + D-lactate in the cytosol. Hydroxyacylglutathione Hydrolase (EC 3.1.2.6), encoded by K7W_RS0105950. Rhea 25248; KEGG R01736; MetaNetX MNXR100353.
- Reduced glutathione + methylglyoxal => (R)-S-lactoylglutathionate(1-) in the cytosol. Lactoylglutathione Lyase (EC 4.4.1.5), encoded by K7W_RS0107130 or WP_019805476.1. Rhea 19072; KEGG R02530; MetaNetX MNXR100355.